NT5044 (franciscozorrilla/melanie_screen_GEMs): Nucleotide Salvage Pathway
Organism: an organism or community that the file does not name
63 reactions and 28 genes.
The model file names no subsystems; reactions are grouped by the subsystem or pathway that their identifiers have in BiGG, VMH, KEGG or MetaCyc, so a group may be only a fragment of its pathway.

1. Adenylate kinase, EC 2.7.4.3
   AMP + ATP ⇌ 2 ADP  (cytosol)
   Genes: NC_017867_1_385

2. Adentylate kinase (GTP), EC 2.7.4.4
   AMP + GTP ⇌ ADP + GDP  (cytosol)
   Genes: NC_017867_1_385

3. Ap4A synthetase, EC 2.7.7
   2 ATP + H+ → P1,P4-Bis(5'-adenosyl) tetraphosphate + Diphosphate  (cytosol)
   Genes: NC_017867_1_418

4. Ap4A hydrolase, EC 3.6.1.41
   P1,P4-Bis(5'-adenosyl) tetraphosphate + H2O → 2 ADP + 2 H+  (cytosol)

5. ATP amine hydrolysis (spontaneous), EC 3.5.4.18
   ATP + H+ + H2O → ITP + Ammonium  (cytosol)
   Genes: none (spontaneous)

6. Adentylate kinase (ITP)
   AMP + ITP ⇌ ADP + IDP  (cytosol)
   Genes: NC_017867_1_385

7. Nucleoside triphosphate pyrophosphorylase (itp), EC 3.6.1.8
   H2O + ITP → H+ + IMP + Diphosphate  (cytosol)
   Genes: NC_017867_1_277

8. Cytosine deaminase, EC 3.5.4.1
   Cytosine + H+ + H2O → Ammonium + Uracil  (cytosol)
   Genes: NC_017867_1_1540

9. Uracil phosphoribosyltransferase, EC 2.4.2.9
   5-Phospho-alpha-D-ribose 1-diphosphate + Uracil → Diphosphate + UMP  (cytosol)
   Genes: NC_017867_1_191

10. 5'-nucleotidase (UMP), EC 3.1.3.5
   H2O + UMP → Phosphate + Uridine  (cytosol)
   Genes: NC_017867_1_1501

11. UMP kinase, EC 2.7.4.4
   ATP + UMP ⇌ ADP + UDP  (cytosol)
   Genes: NC_017867_1_740

12. Deoxyadenylate kinase, EC 2.7.4.3
   ATP + DAMP ⇌ ADP + DADP  (cytosol)
   Genes: NC_017867_1_1556 or NC_017867_1_385

13. Deoxyguanylate kinase (dGMP:ATP), EC 2.7.4.8
   ATP + DGMP ⇌ ADP + DGDP  (cytosol)
   Genes: NC_017867_1_601

14. Nucleoside-diphosphate kinase (ATP:dGDP), EC 2.7.4.6
   ATP + DGDP ⇌ ADP + DGTP  (cytosol)

15. GTP diphosphohydrolase, EC 3.6.1.5
   GTP + 2 H2O → GMP + 2 H+ + 2 Phosphate  (cytosol)
   Genes: NC_017867_1_1045

16. Guanylate kinase (GMP:ATP), EC 2.7.4.8
   ATP + GMP ⇌ ADP + GDP  (cytosol)
   Genes: NC_017867_1_601

17. GTP amine hydrolysis (spontaneous)
   GTP + H+ + H2O → Ammonium + XTP  (cytosol)
   Genes: none (spontaneous)

18. Nucleoside triphosphate pyrophosphorylase (xtp), EC 3.6.1.66
   H2O + XTP → H+ + Diphosphate + Xanthosine 5'-phosphate  (cytosol)
   Genes: NC_017867_1_277

19. Guanine phosphoribosyltransferase, EC 2.4.2.8
   Guanine + 5-Phospho-alpha-D-ribose 1-diphosphate → GMP + Diphosphate  (cytosol)
   Genes: NC_017867_1_475

20. Nicotinate-nucleotide adenylyltransferase, EC 2.7.7.18
   ATP + H+ + Nicotinate D-ribonucleotide ⇌ Deamino-NAD+ + Diphosphate  (cytosol)
   Genes: NC_017867_1_711

21. 5'-nucleotidase (CMP), EC 3.1.3.91
   CMP + H2O → Cytidine + Phosphate  (cytosol)

22. 5'-nucleotidase (AMP), EC 3.1.3.5
   AMP + H2O → Adenosine + Phosphate  (cytosol)

23. Adenosine deaminase, EC 3.5.4.4
   Adenosine + H+ + H2O → Inosine + Ammonium  (cytosol)
   Genes: NC_017867_1_918

24. Purine-nucleoside phosphorylase (Inosine), EC 2.4.2.15
   Inosine + Phosphate ⇌ Hypoxanthine + Alpha-D-Ribose 1-phosphate  (cytosol)

25. Hypoxanthine phosphoribosyltransferase (Hypoxanthine), EC 2.4.2.8
   Hypoxanthine + 5-Phospho-alpha-D-ribose 1-diphosphate → IMP + Diphosphate  (cytosol)
   Genes: NC_017867_1_475

26. Purine-nucleoside phosphorylase (Adenosine), EC 2.4.2.1
   Adenosine + Phosphate ⇌ Adenine + Alpha-D-Ribose 1-phosphate  (cytosol)

27. Adenine phosphoribosyltransferase, EC 2.4.2.8
   Adenine + 5-Phospho-alpha-D-ribose 1-diphosphate → AMP + Diphosphate  (cytosol)
   Genes: NC_017867_1_782

28. Adenosine kinase, EC 2.7.1.74
   Adenosine + ATP → ADP + AMP + H+  (cytosol)
   Genes: NC_017867_1_385

29. Nucleoside triphosphate pyrophosphorylase (ctp), EC 3.6.1.8
   CTP + H2O → CMP + H+ + Diphosphate  (cytosol)
   Genes: NC_017867_1_193 or NC_017867_1_549

30. Pyruvate kinase(2), EC 2.7.1.40
   H+ + Phosphoenolpyruvate + UDP → Pyruvate + UTP  (cytosol)

31. Ribonucleoside triphosphate reductase  UTP, EC 1.17.4.2
   Reduced thioredoxin + UTP → DUTP + H2O + Oxidized thioredoxin  (cytosol)
   Genes: NC_017867_1_1269 or NC_017867_1_1322

32. DUTP diphosphatase, EC 3.6.1.23
   DUTP + H2O → DUMP + H+ + Diphosphate  (cytosol)
   Genes: NC_017867_1_1046

33. 5'-nucleotidase (dUMP), EC 3.1.3.89
   DUMP + H2O → Deoxyuridine + Phosphate  (cytosol)
   Genes: NC_017867_1_1501

34. Deoxyuridine kinase (ATP:Deoxyuridine), EC 2.7.1.21
   ATP + Deoxyuridine → ADP + DUMP + H+  (cytosol)

35. Thymidylate synthase, EC 2.1.1.45
   DUMP + 5,10-Methylenetetrahydrofolate → 7,8-Dihydrofolate + DTMP  (cytosol)
   Genes: NC_017867_1_1309 or NC_017867_1_439

36. DTMP kinase, EC 2.7.4.9
   ATP + DTMP ⇌ ADP + DTDP  (cytosol)
   Genes: NC_017867_1_214

37. Nucleoside-diphosphate kinase (ATP:dTDP), EC 2.7.4.6
   ATP + DTDP ⇌ ADP + DTTP  (cytosol)

38. 5'-nucleotidase (dTMP), EC 3.1.3.89
   DTMP + H2O → Phosphate + Thymidine  (cytosol)
   Genes: NC_017867_1_1501

39. Thymidine kinase (ATP:thymidine), EC 2.7.1.21
   ATP + Thymidine → ADP + DTMP + H+  (cytosol)

40. Uridylate kinase (dUMP), EC 2.7.4.9
   ATP + DUMP ⇌ ADP + DUDP  (cytosol)
   Genes: NC_017867_1_214

41. Ribonucleoside-triphosphate reductase (UTP) (flavodoxin)
   UTP + Flavodoxin (reduced) - obsolete → DUTP + H2O + Flavodoxin (oxidized) - obsolete  (cytosol)
   Genes: NC_017867_1_1269 or (NC_017867_1_1268 and NC_017867_1_1269)

42. Ribonucleoside-triphosphate reductase (UTP) (flavodoxin)
   2 Flavodoxin reduced + 2 H+ + UTP → DUTP + 2 Flavodoxin semi oxidized + H2O  (cytosol)
   Genes: NC_017867_1_1269 or (NC_017867_1_1268 and NC_017867_1_1269)

43. Ribonucleoside-diphosphate reductase (ADP), EC 1.17.4.1
   ADP + Reduced thioredoxin → DADP + H2O + Oxidized thioredoxin  (cytosol)
   Genes: NC_017867_1_1322 or NC_017867_1_314

44. Ribonucleoside-diphosphate reductase (ADP) (glutaredoxin)
   ADP + Glutaredoxin (reduced) → DADP + Glutaredoxin (oxidized) + H2O  (cytosol)
   Genes: NC_017867_1_313 or (NC_017867_1_312 and NC_017867_1_313)

45. Ribonucleoside-diphosphate reductase (GDP), EC 1.17.4.1
   GDP + Reduced thioredoxin → DGDP + H2O + Oxidized thioredoxin  (cytosol)
   Genes: NC_017867_1_1322 or NC_017867_1_314 or (NC_017867_1_312 and NC_017867_1_313)

46. Ribonucleoside-diphosphate reductase (GDP) (glutaredoxin)
   GDP + Glutaredoxin (reduced) → DGDP + Glutaredoxin (oxidized) + H2O  (cytosol)
   Genes: NC_017867_1_313 or (NC_017867_1_312 and NC_017867_1_313)

47. Ribonucleoside-diphosphate reductase (CDP), EC 1.17.4.1
   CDP + Reduced thioredoxin → DCDP + H2O + Oxidized thioredoxin  (cytosol)
   Genes: NC_017867_1_1322 or NC_017867_1_313 or NC_017867_1_314 or (NC_017867_1_312 and NC_017867_1_313)

48. Nucleoside-diphosphate kinase (ATP:dCDP), EC 2.7.4.6
   ATP + DCDP ⇌ ADP + DCTP  (cytosol)

49. DCTP deaminase, EC 3.5.4.13
   DCTP + H+ + H2O → DUTP + Ammonium  (cytosol)
   Genes: NC_017867_1_1544

50. Nucleoside triphosphate pyrophosphorylase (dctp), EC 3.6.1.65
   DCTP + H2O → DCMP + H+ + Diphosphate  (cytosol)
   Genes: NC_017867_1_193 or NC_017867_1_549

51. Ribonucleoside-diphosphate reductase (CDP) (glutaredoxin)
   CDP + Glutaredoxin (reduced) → DCDP + Glutaredoxin (oxidized) + H2O  (cytosol)
   Genes: NC_017867_1_313 or (NC_017867_1_312 and NC_017867_1_313)

52. Ribonucleoside-diphosphate reductase (UDP), EC 1.17.4.1
   Reduced thioredoxin + UDP → DUDP + H2O + Oxidized thioredoxin  (cytosol)
   Genes: NC_017867_1_1322 or NC_017867_1_314

53. Ribonucleoside-diphosphate reductase (UDP) (glutaredoxin)
   Glutaredoxin (reduced) + UDP → DUDP + Glutaredoxin (oxidized) + H2O  (cytosol)
   Genes: NC_017867_1_313 or (NC_017867_1_312 and NC_017867_1_313)

54. Ribonucleoside triphosphate reductase  ATP, EC 1.17.4.2
   ATP + Reduced thioredoxin → DATP + H2O + Oxidized thioredoxin  (cytosol)
   Genes: NC_017867_1_1269 or NC_017867_1_1322

55. Ribonucleoside-triphosphate reductase (ATP) (flavodoxin)
   ATP + Flavodoxin (reduced) - obsolete → DATP + H2O + Flavodoxin (oxidized) - obsolete  (cytosol)
   Genes: NC_017867_1_1269 or (NC_017867_1_1268 and NC_017867_1_1269)

56. Ribonucleoside-triphosphate reductase (ATP) (flavodoxin)
   ATP + 2 Flavodoxin reduced + 2 H+ → DATP + 2 Flavodoxin semi oxidized + H2O  (cytosol)
   Genes: NC_017867_1_1269 or (NC_017867_1_1268 and NC_017867_1_1269)

57. Ribonucleoside triphosphate reductase  GTP, EC 1.17.4.2
   GTP + Reduced thioredoxin → DGTP + H2O + Oxidized thioredoxin  (cytosol)
   Genes: NC_017867_1_1269 or NC_017867_1_1322

58. Ribonucleoside-triphosphate reductase (GTP) (flavodoxin)
   GTP + Flavodoxin (reduced) - obsolete → DGTP + H2O + Flavodoxin (oxidized) - obsolete  (cytosol)
   Genes: NC_017867_1_1269 or (NC_017867_1_1268 and NC_017867_1_1269)

59. Ribonucleoside-triphosphate reductase (GTP) (flavodoxin)
   2 Flavodoxin reduced + GTP + 2 H+ → DGTP + 2 Flavodoxin semi oxidized + H2O  (cytosol)
   Genes: NC_017867_1_1269 or (NC_017867_1_1268 and NC_017867_1_1269)

60. Ribonucleoside triphosphate reductase  CTP, EC 1.17.4.2
   CTP + Reduced thioredoxin → DCTP + H2O + Oxidized thioredoxin  (cytosol)
   Genes: NC_017867_1_1269 or NC_017867_1_1322

61. Ribonucleoside-triphosphate reductase (CTP) (flavodoxin)
   CTP + Flavodoxin (reduced) - obsolete → DCTP + H2O + Flavodoxin (oxidized) - obsolete  (cytosol)
   Genes: NC_017867_1_1269 or (NC_017867_1_1268 and NC_017867_1_1269)

62. Ribonucleoside-triphosphate reductase (CTP) (flavodoxin)
   CTP + 2 Flavodoxin reduced + 2 H+ → DCTP + 2 Flavodoxin semi oxidized + H2O  (cytosol)
   Genes: NC_017867_1_1269 or (NC_017867_1_1268 and NC_017867_1_1269)

63. Xanthine phosphoribosyltransferase, EC 2.4.2.8
   5-Phospho-alpha-D-ribose 1-diphosphate + Xanthine → Diphosphate + Xanthosine 5'-phosphate  (cytosol)
   Genes: NC_017867_1_905